Pathway: O-Antigen nucleotide sugar biosynthesis - Burkholderia thailandensis MSMB121
KEGG pathway btd00541
Organism: Burkholderia thailandensis MSMB121 (Prokaryotes > Bacteria > Betaproteobacteria > Burkholderia)
Genes are placed on KEGG's reference pathway by orthology. The organism may not use every step.
Class: Metabolism > Glycan biosynthesis and metabolism

ADP-LDmanHep biosynthesis, sedoheptulose-7P => ADP-LDmanHep (module M00064, complete in this genome)
Step 1: Sedoheptulose 7-phosphate <=> D-glycero-beta-D-manno-Heptose 7-phosphate (R05645, EC 5.3.1.28). Catalysed by D-sedoheptulose 7-phosphate isomerase: gmhA (BTI_282), gmhA (BTI_921).
Step 2: D-glycero-beta-D-manno-Heptose 7-phosphate => D-glycero-beta-D-manno-Heptose 1,7-bisphosphate. ATP + D-glycero-beta-D-manno-Heptose 7-phosphate <=> ADP + D-glycero-beta-D-manno-Heptose 1,7-bisphosphate (R05646, EC 2.7.1.167). Catalysed by D-glycero-beta-D-manno-heptose-7-phosphate kinase: rfaE (BTI_1115).
Step 3: D-glycero-beta-D-manno-Heptose 1,7-bisphosphate => D-glycero-beta-D-manno-Heptose 1-phosphate. D-glycero-beta-D-manno-Heptose 1,7-bisphosphate + H2O <=> D-glycero-beta-D-manno-Heptose 1-phosphate + Orthophosphate (R05647, EC 3.1.3.82). Catalysed by D-glycero-D-manno-heptose 1,7-bisphosphate phosphatase: BTI_3122, gmhB (BTI_923).
Step 4: D-glycero-beta-D-manno-Heptose 1-phosphate => ADP-D-glycero-beta-D-manno-heptose. ATP + D-glycero-beta-D-manno-Heptose 1-phosphate <=> Diphosphate + ADP-D-glycero-beta-D-manno-heptose (R05644, EC 2.7.7.70). Catalysed by D-glycero-beta-D-manno-heptose 1-phosphate adenylyltransferase: rfaE (BTI_3339).
Step 5: ADP-D-glycero-beta-D-manno-heptose <=> ADP-L-glycero-beta-D-manno-heptose (R05176, EC 5.1.3.20). Catalysed by ADP-L-glycero-D-manno-heptose 6-epimerase: rfaD (BTI_1116).

CMP-KDO biosynthesis, ribulose-5P => CMP-KDO (module M00063, complete in this genome)
Step 1: D-Ribulose 5-phosphate <=> D-Arabinose 5-phosphate. D-Arabinose 5-phosphate <=> D-Ribulose 5-phosphate (R01530, EC 5.3.1.13). Catalysed by arabinose-5-phosphate isomerase: BTI_3209, BTI_833.
Step 2: D-Arabinose 5-phosphate => 3-Deoxy-D-manno-octulosonate 8-phosphate. 3-Deoxy-D-manno-octulosonate 8-phosphate + Orthophosphate <=> Phosphoenolpyruvate + D-Arabinose 5-phosphate + H2O (R03254, EC 2.5.1.55). Catalysed by 2-dehydro-3-deoxyphosphooctonate aldolase (KDO 8-P synthase): kdsA (BTI_1366), kdsA (BTI_831).
Step 3: 3-Deoxy-D-manno-octulosonate 8-phosphate => 3-Deoxy-D-manno-octulosonate. 3-Deoxy-D-manno-octulosonate 8-phosphate + H2O <=> 3-Deoxy-D-manno-octulosonate + Orthophosphate (R03350, EC 3.1.3.45). Catalysed by 3-deoxy-D-manno-octulosonate 8-phosphate phosphatase (KDO 8-P phosphatase): BTI_3210, BTI_832.
Step 4: 3-Deoxy-D-manno-octulosonate => CMP-3-deoxy-D-manno-octulosonate. CTP + 3-Deoxy-D-manno-octulosonate <=> Diphosphate + CMP-3-deoxy-D-manno-octulosonate (R03351, EC 2.7.7.38). Catalysed by 3-deoxy-manno-octulosonate cytidylyltransferase (CMP-KDO synthetase): kdsB (BTI_2945).

dTDP-L-Rha biosynthesis, Glc-1P => dTDP-L-Rha (module M00793, complete in this genome)
Step 1: D-Glucose 1-phosphate => dTDP-glucose. dTTP + D-Glucose 1-phosphate <=> Diphosphate + dTDP-glucose (R02328, EC 2.7.7.24). Catalysed by glucose-1-phosphate thymidylyltransferase: rfbA (BTI_916).
Step 2: dTDP-glucose => dTDP-4-oxo-6-deoxy-D-glucose. dTDP-glucose <=> dTDP-4-oxo-6-deoxy-D-glucose + H2O (R06513, EC 4.2.1.46). Catalysed by dTDP-glucose 4,6-dehydratase: rfbB (BTI_915).
Step 3: dTDP-4-oxo-6-deoxy-D-glucose <=> dTDP-4-dehydro-beta-L-rhamnose (R06514, EC 5.1.3.13). Catalysed by dTDP-4-dehydrorhamnose 3,5-epimerase: rfbC (BTI_917).
Step 4: dTDP-4-dehydro-beta-L-rhamnose => dTDP-L-rhamnose. dTDP-L-rhamnose + NADP+ <=> dTDP-4-dehydro-beta-L-rhamnose + NADPH + H+ (R02777, EC 1.1.1.133). Catalysed by dTDP-4-dehydrorhamnose reductase: rfbD (BTI_918).

GDP-DDmanHep biosynthesis, sedoheptulose-7P => GDP-DDmanHep (module M01028, complete in this genome)
Step 1: Sedoheptulose 7-phosphate <=> D-glycero-alpha-D-manno-Heptose 7-phosphate (R09769, EC 5.3.1.28). Catalysed by D-sedoheptulose 7-phosphate isomerase: gmhA.
Step 2: D-glycero-alpha-D-manno-Heptose 7-phosphate => D-glycero-alpha-D-manno-Heptose 1,7-bisphosphate. D-glycero-alpha-D-manno-Heptose 7-phosphate + ATP <=> D-glycero-alpha-D-manno-Heptose 1,7-bisphosphate + ADP (R09770, EC 2.7.1.168). Catalysed by D-glycero-alpha-D-manno-heptose-7-phosphate kinase: BTI_920.
Step 3: D-glycero-alpha-D-manno-Heptose 1,7-bisphosphate => D-glycero-alpha-D-manno-Heptose 1-phosphate. D-glycero-alpha-D-manno-Heptose 1,7-bisphosphate + H2O <=> D-glycero-alpha-D-manno-Heptose 1-phosphate + Orthophosphate (R09771, EC 3.1.3.83). Catalysed by D-glycero-D-manno-heptose 1,7-bisphosphate phosphatase: BTI_3122, gmhB.
Step 4: D-glycero-alpha-D-manno-Heptose 1-phosphate => GDP-D-glycero-alpha-D-manno-heptose. D-glycero-alpha-D-manno-Heptose 1-phosphate + GTP <=> GDP-D-glycero-alpha-D-manno-heptose + Diphosphate (R09772, EC 2.7.7.71). Catalysed by D-glycero-alpha-D-manno-heptose 1-phosphate guanylyltransferase: BTI_922.

GDP-6-deoxy-Tal biosynthesis, GDP-Man => GDP-6-deoxy-Tal (module M01019, complete in this genome)
Step 1: GDP-mannose => GDP-4-dehydro-6-deoxy-D-mannose. GDP-mannose <=> GDP-4-dehydro-6-deoxy-D-mannose + H2O (R00888, EC 4.2.1.47). Catalysed by GDPmannose 4,6-dehydratase: gmd (BTI_4200), gmd (BTI_802).
Step 2: GDP-4-dehydro-6-deoxy-D-mannose => GDP-6-deoxy-D-talose. GDP-6-deoxy-D-talose + NAD+ <=> GDP-4-dehydro-6-deoxy-D-mannose + NADH + H+ (R03396, EC 1.1.1.135). Catalysed by GDP-6-deoxy-D-talose 4-dehydrogenase: BTI_4202, BTI_803. Alternatively: GDP-6-deoxy-D-talose + NADP+ <=> GDP-4-dehydro-6-deoxy-D-mannose + NADPH + H+ (R03398, EC 1.1.1.135). Catalysed by GDP-6-deoxy-D-talose 4-dehydrogenase: BTI_4202, BTI_803.

Und-P-alpha-L-Ara4N biosynthesis, UDP-Glc => UDP-L-Ara4FN => Und-P-alpha-L-Ara4N (module M00761, partly present)
Step 1: UDP-glucose => UDP-glucuronate. UDP-glucose + H2O + 2 NAD+ <=> UDP-glucuronate + 2 NADH + 2 H+ (R00286, EC 1.1.1.22). Catalysed by UDPglucose 6-dehydrogenase: BTI_1114, BTI_5160.
Step 2: UDP-glucuronate => UDP-L-Ara4O. Reaction R07658. No gene is listed for this step.
Step 3: UDP-L-Ara4O => UDP-L-Ara4N. Reaction R07659. No gene is listed for this step.
Step 4: UDP-L-Ara4N => UDP-L-Ara4FN. Reaction R07660. No gene is listed for this step.
Step 5: UDP-L-Ara4FN => Undecaprenyl phosphate alpha-L-Ara4FN. UDP-L-Ara4FN + di-trans,poly-cis-Undecaprenyl phosphate <=> Undecaprenyl phosphate alpha-L-Ara4FN + UDP (R07661, EC 2.4.2.53). Catalysed by undecaprenyl-phosphate 4-deoxy-4-formamido-L-arabinose transferase: arnC (BTI_1680).
Step 6: Undecaprenyl phosphate alpha-L-Ara4FN => Undecaprenyl phosphate alpha-L-Ara4N. Undecaprenyl phosphate alpha-L-Ara4FN + H2O <=> Undecaprenyl phosphate alpha-L-Ara4N + Formate (R07662, EC 3.5.1.-). Catalysed by undecaprenyl phosphate-alpha-L-ara4FN deformylase: BTI_1677.

Further reactions
CDP-4-dehydro-6-deoxy-D-glucose => CDP-4-dehydro-3,6-dideoxy-D-glucose. CDP-4-dehydro-3,6-dideoxy-D-glucose + NAD+ + H2O <=> CDP-4-dehydro-6-deoxy-D-glucose + NADH + H+ (R03391, EC 1.17.1.1). Catalysed by CDP-4-dehydro-6-deoxyglucose reductase, E3: BTI_2888.
CDP-4-dehydro-6-deoxy-D-glucose => CDP-4-dehydro-3,6-dideoxy-D-glucose. CDP-4-dehydro-3,6-dideoxy-D-glucose + NADP+ + H2O <=> CDP-4-dehydro-6-deoxy-D-glucose + NADPH + H+ (R03392, EC 1.17.1.1). Catalysed by CDP-4-dehydro-6-deoxyglucose reductase, E3: BTI_2888.
GDP-4-dehydro-6-deoxy-D-mannose => GDP-L-fucose. GDP-L-fucose + NADP+ <=> GDP-4-dehydro-6-deoxy-D-mannose + NADPH + H+ (R05692, EC 1.1.1.271). Catalysed by GDP-L-fucose synthase: BTI_1898.
UDP-N-acetyl-alpha-D-glucosamine <=> UDP-N-acetyl-D-mannosamine (R00420, EC 5.1.3.14). Catalysed by UDP-N-acetylglucosamine 2-epimerase (non-hydrolysing): BTI_4980.
D-Mannose 1-phosphate <=> GDP-mannose. GTP + D-Mannose 1-phosphate <=> Diphosphate + GDP-mannose (R00885, EC 2.7.7.13). Catalysed by mannose-1-phosphate guanylyltransferase / mannose-6-phosphate isomerase: BTI_3183, BTI_5158, BTI_795.
D-Glucose 1-phosphate <=> UDP-glucose. UTP + D-Glucose 1-phosphate <=> Diphosphate + UDP-glucose (R00289, EC 2.7.7.9). Catalysed by UTP--glucose-1-phosphate uridylyltransferase: galU (BTI_2375), galU (BTI_3725), galU (BTI_4193), galU (BTI_834).
N-Acetyl-alpha-D-glucosamine 1-phosphate => UDP-N-acetyl-alpha-D-glucosamine. UTP + N-Acetyl-alpha-D-glucosamine 1-phosphate <=> Diphosphate + UDP-N-acetyl-alpha-D-glucosamine (R00416, EC 2.7.7.23). Catalysed by bifunctional UDP-N-acetylglucosamine pyrophosphorylase / glucosamine-1-phosphate N-acetyltransferase: glmU (BTI_3417).

Modules complete in this genome
CMP-KDO biosynthesis, ribulose-5P => CMP-KDO (M00063)
ADP-LDmanHep biosynthesis, sedoheptulose-7P => ADP-LDmanHep (M00064)
dTDP-L-Rha biosynthesis, Glc-1P => dTDP-L-Rha (M00793)
GDP-L-Fuc biosynthesis, GDP-Man => GDP-L-Fuc (M01016)
GDP-DDmanHep biosynthesis, sedoheptulose-7P => GDP-DDmanHep (M01028)
GDP-6-deoxy-Tal biosynthesis, GDP-Man => GDP-6-deoxy-Tal (M01019)
